One subsystem of Full_Data_Base.xml (MarindeMasLab/THG_The-Human-GEM-protocol), a genome-scale metabolic model of an organism or community that the file does not name: 42 reactions and 37 genes.

1. R01805_cytosol, EC 3.1.3.29
   N-Acetylneuraminate 9-phosphate + H2O → N-Acetylneuraminate + Orthophosphate  (cytosol)
   Genes: NANP

2. R01117_cytosol, EC 2.7.7.43
   CTP + N-Acetylneuraminate → Diphosphate + CMP-N-acetylneuraminate  (cytosol)
   Genes: CMAS

3. R01804_cytosol, EC 2.5.1.56
   N-Acetylneuraminate + Orthophosphate → N-Acetyl-D-mannosamine + Phosphoenolpyruvate + H2O  (cytosol)

4. R11439_cytosol, EC 2.5.1.56
   Phosphoenolpyruvate + D-Mannose 6-phosphate + H2O + 3 H+ → 3-Deoxy-D-glycero-D-galacto-non-2-ulopyranosonate 9-phosphate + Orthophosphate  (cytosol)
   Genes: NANS

5. R02705_cytosol, EC 2.7.1.60
   ATP + N-Acetyl-D-mannosamine → ADP + N-Acetyl-D-mannosamine 6-phosphate + H+  (cytosol)
   Genes: GNE

6. R01811_cytosol, EC 4.1.3.3
   N-Acetylneuraminate → N-Acetyl-D-mannosamine + Pyruvate  (cytosol)
   Genes: NPL

7. R10183_nucleus, EC 2.7.7.23
   UTP + N-Acetyl-alpha-D-galactosamine 1-phosphate → Diphosphate + UDP-N-acetyl-D-galactosamine + H+  (nucleus)
   Genes: UAP1

8. R11441_cytosol, EC 2.7.7.43
   CTP + 3-Deoxy-D-glycero-D-galacto-non-2-ulopyranosonate + H+ → Diphosphate + CMP-3-deoxy-D-glycero-D-galacto-non-2-ulopyranosonate  (cytosol)
   Genes: CMAS

9. R01961_cytosol, EC 2.7.1.1
   ATP + D-Glucosamine → ADP + D-Glucosamine 6-phosphate + H+  (cytosol)
   Genes: GCK or HK3 or HK2 or HK1 or HKDC1

10. R00765_cytosol, EC 3.5.99.6
   D-Glucosamine 6-phosphate + H2O → D-Fructose 6-phosphate + Ammonia + H+  (cytosol)
   Genes: GNPDA1 or GNPDA2

11. R00768_cytosol, EC 2.6.1.16
   L-Glutamine + D-Fructose 6-phosphate → L-Glutamate + D-Glucosamine 6-phosphate  (cytosol)
   Genes: GFPT2 or GFPT1

12. R02058_cytosol, EC 2.3.1.4
   Acetyl-CoA + D-Glucosamine 6-phosphate → CoA + N-Acetyl-D-glucosamine 6-phosphate + H+  (cytosol)
   Genes: GNPNAT1

13. R08193_cytosol, EC 5.4.2.3
   N-Acetyl-D-glucosamine 6-phosphate + 2 H+ → N-Acetyl-alpha-D-glucosamine 1-phosphate  (cytosol)
   Genes: PGM3

14. R00416_cytosol, EC 2.7.7.23
   UTP + N-Acetyl-alpha-D-glucosamine 1-phosphate → Diphosphate + UDP-N-acetyl-alpha-D-glucosamine + H+  (cytosol)
   Genes: UAP1 or HS

15. R00414_cytosol, EC 3.2.1.183
   UDP-N-acetyl-alpha-D-glucosamine + H2O → N-Acetyl-D-mannosamine + UDP + H+  (cytosol)
   Genes: GNE

16. R02059_cytosol, EC 3.5.1.25
   N-Acetyl-D-glucosamine 6-phosphate + H2O → D-Glucosamine 6-phosphate + Acetate  (cytosol)
   Genes: AMDHD2

17. R01961_mitochondria, EC 2.7.1.1
   ATP + D-Glucosamine → ADP + D-Glucosamine 6-phosphate + H+  (mitochondrion)
   Genes: HKDC1

18. R00416_nucleus, EC 2.7.7.23
   UTP + N-Acetyl-alpha-D-glucosamine 1-phosphate → Diphosphate + UDP-N-acetyl-alpha-D-glucosamine + H+  (nucleus)
   Genes: UAP1

19. R00100_cytosol, EC 1.6.2.2
   NADH + Ferricytochrome b5 → NAD+ + Ferrocytochrome b5 + H+  (cytosol)
   Genes: CYB5R2 or CYB5R3 or CYB5R4 or CYB5R1 or CYB5RL

20. R00768_extracellular, EC 2.6.1.16
   L-Glutamine + D-Fructose 6-phosphate → L-Glutamate + D-Glucosamine 6-phosphate  (extracellular space)
   Genes: GFPT1

21. R03920_cytosol, EC 2.7.1.1
   ATP + beta-D-Fructose + H+ → ADP + beta-D-Fructose 6-phosphate  (cytosol)
   Genes: GCK or HK3 or HK2 or HK1 or HKDC1

22. R03920_mitochondria, EC 2.7.1.1
   ATP + beta-D-Fructose + H+ → ADP + beta-D-Fructose 6-phosphate  (mitochondrion)
   Genes: HKDC1

23. R08967_cytosol, EC 2.7.1.157
   N-Acetyl-D-galactosamine + ATP + H+ → N-Acetyl-alpha-D-galactosamine 1-phosphate + ADP  (cytosol)
   Genes: GALK2

24. R10183_cytosol, EC 2.7.7.23
   UTP + N-Acetyl-alpha-D-galactosamine 1-phosphate → Diphosphate + UDP-N-acetyl-D-galactosamine + H+  (cytosol)
   Genes: UAP1 or HS

25. R04435_cytosol, EC 2.5.1.56
   N-Acetylneuraminate 9-phosphate + Orthophosphate → N-Acetyl-D-mannosamine 6-phosphate + Phosphoenolpyruvate + H2O  (cytosol)
   Genes: NANS

26. R01206_cytosol, EC 3.2.1.14
   Chitin + H2O + H+ → N-Acetyl-D-glucosamine  (cytosol)
   Genes: LYZL6 or LYZ or CHIA or SPACA5 or CHIT1

27. R01201_cytosol, EC 2.7.1.59
   ATP + N-Acetyl-D-glucosamine → ADP + N-Acetyl-D-glucosamine 6-phosphate + H+  (cytosol)
   Genes: NAGK

28. R01207_cytosol, EC 5.1.3.8
   N-Acetyl-D-glucosamine → N-Acetyl-D-mannosamine  (cytosol)
   Genes: RENBP

29. R01206_lysosome, EC 3.2.1.14
   Chitin + H2O + H+ → N-Acetyl-D-glucosamine  (compartment l)
   Genes: CHIT1

30. R01206_extracellular, EC 3.2.1.14
   Chitin + H2O + H+ → N-Acetyl-D-glucosamine  (extracellular space)
   Genes: LYZL6 or LYZL1 or CHIA or CHIT1 or LYZL2

31. R01201_extracellular, EC 2.7.1.59
   ATP + N-Acetyl-D-glucosamine → ADP + N-Acetyl-D-glucosamine 6-phosphate + H+  (extracellular space)
   Genes: NAGK

32. R01207_extracellular, EC 5.1.3.8
   N-Acetyl-D-glucosamine → N-Acetyl-D-mannosamine  (extracellular space)
   Genes: RENBP

33. R01384_cytosol, EC 4.1.1.35
   UDP-glucuronate + H+ → UDP-D-xylose + CO2  (cytosol)
   Genes: UXS1

34. R01384_golgi apparatus, EC 4.1.1.35
   UDP-glucuronate + H+ → UDP-D-xylose + CO2  (Golgi apparatus)
   Genes: UXS1

35. R01384_extracellular, EC 4.1.1.35
   UDP-glucuronate + H+ → UDP-D-xylose + CO2  (extracellular space)
   Genes: UXS1

36. R04215_cytosol, EC 2.7.7.43
   CTP + N-Glycoloyl-neuraminate → Diphosphate + CMP-N-glycoloylneuraminate  (cytosol)
   Genes: CMAS

37. R02334_cytosol, EC 3.2.1.14
   Chitin + H2O + H+ → Chitobiose  (cytosol)
   Genes: LYZL6 or LYZ or CHIA or SPACA5 or CHIT1

38. R00022_cytosol, EC 3.2.1.52
   Chitobiose + H2O → 2 N-Acetyl-D-glucosamine  (cytosol)
   Genes: HEXB or HEXA

39. R02334_lysosome, EC 3.2.1.14
   Chitin + H2O + H+ → Chitobiose  (compartment l)
   Genes: CHIT1

40. R00022_lysosome, EC 3.2.1.52
   Chitobiose + H2O → 2 N-Acetyl-D-glucosamine  (compartment l)
   Genes: HEXB or HEXA

41. R02334_extracellular, EC 3.2.1.14
   Chitin + H2O + H+ → Chitobiose  (extracellular space)
   Genes: LYZL6 or LYZL1 or CHIA or CHIT1 or LYZL2

42. R00022_extracellular, EC 3.2.1.52
   Chitobiose + H2O → 2 N-Acetyl-D-glucosamine  (extracellular space)
   Genes: HEXB or HEXA

Subsystem: Amino sugar and nucleotide sugar metabolism